One subsystem of 1134454.3 (emmamglass/ProbioticsAndWomensHealth), a genome-scale metabolic model of Cutibacterium acnes HL096PA1: 14 reactions and 20 genes.
The model file names no subsystems; reactions are grouped by the subsystem or pathway that their identifiers have in BiGG, VMH, KEGG or MetaCyc, so a group may be only a fragment of its pathway.
Gene identifiers with a prefix, such as smal:SMALA_8453, appear to be sequence matches in KEGG and can belong to other species.

1. 2-hydroxy-6-ketononotrienedioate hydrolase, EC 3.7.1.-, 3.7.1.14
   2-Hydroxy-6-ketononatrienedioate + H2O → Oxopent-4-enoate + H+ + Fumarate  (cytosol)
   Genes: smal:SMALA_8453

2. 2-Hydroxy-6-Oxonona-2,4-Diene-1,9-Dioate Succinylhydrolase, EC 3.7.1.-, 3.7.1.14
   2-Hydroxy-6-oxonona-2,4-diene-1,9-dioate + H2O → Succinate + H+ + Oxopent-4-enoate  (cytosol)
   Genes: smal:SMALA_8453

3. Aminephen-Rxn.P, EC 1.4.3.21, 1.4.3.4, 1.4.3.6
   Phenethylamine + H2O + O2 → alpha-Tolualdehyde + NH3 + H2O2  (cytosol)
   Genes: pak:HMPREF0675_3297

4. Phenylpropanoate:NAD+ delta2-oxidoreductase, EC 1.3.1.31
   (E)-Cinnamate + NADH + H+ ⇌ Phenylpropanoate + NAD  (cytosol)
   Genes: pacc:PAC1_08105

5. 3-phenylpropanoate,NADH:oxygen oxidoreductase (2,3-hydroxylating), EC 1.14.12.19
   NADH + O2 + H+ + Phenylpropanoate → cis-3-(3-carboxyethyl)-3,5-cyclohexadiene-1,2-diol + NAD  (cytosol)
   Genes: pav:TIA2EST22_00700 or pak:HMPREF0675_4614

6. 2-phenylacetamide amidohydrolase, EC 3.5.1.4
   2-Phenylacetamide + H2O + H+ ⇌ PACT + NH3  (cytosol)
   Genes: vei:Veis_0353 or pac:PPA2054 or pak:HMPREF0675_5120 or lagg:B0E33_10030 or bsed:DN745_04490

7. Phenylacetate-Coa Ligase, EC 6.2.1.30
   ATP + CoA + PACT → Phenylacetyl-CoA + PPi + AMP + 2 H+  (cytosol)
   Genes: dwd:DSCW_47150 or dba:Dbac_1405 or dalk:DSCA_28400

8. Phenylacetyl-Coa:Oxygen Oxidoreductase (1,2-Epoxidizing), EC 1.14.13.149
   NADPH + O2 + H+ + Phenylacetyl-CoA → H2O + NADP + 2-(1,2-Epoxy-1,2-dihydrophenyl)acetyl-CoA  (cytosol)
   Genes: far:ABE41_003835

9. 3-oxo-5,6-dehydrosuberyl-CoA thiolase, EC 2.3.1.16
   (5Z)-7-carboxy-3-oxohept-5-enoyl-CoA + CoA ⇌ 5-Carboxy-2-pentenoyl-CoA + Acetyl-CoA  (cytosol)
   Genes: nfa:NFA_41970

10. 2,3-Dehydroadipyl-Coa Hydratase, EC 4.2.1.17
   (3S)-3-Hydroxyadipyl-CoA ⇌ H2O + 5-Carboxy-2-pentenoyl-CoA  (cytosol)
   Genes: dex:HWD60_13890 or pak:HMPREF0675_4955

11. 2-(1,2-Epoxy-1,2-Dihydrophenyl)Acetyl-Coa Isomerase, EC 5.3.3.18
   2-Oxepin-2(3H)-ylideneacetyl-CoA → 2-(1,2-Epoxy-1,2-dihydrophenyl)acetyl-CoA  (cytosol)
   Genes: nfa:NFA_41970

12. trans-Cinnamate,NADH:oxygen oxidoreductase (2,3-hydroxylating), EC 1.14.12.19
   NADH + O2 + H+ + (E)-Cinnamate → cis-3-(3-Carboxyethenyl)-3,5-cyclohexadiene-1,2-diol + NAD  (cytosol)
   Genes: pav:TIA2EST22_00700 or pak:HMPREF0675_4614

13. Caffeoyl-CoA O-methyltransferase, EC 2.1.1.104
   Caffeoyl-CoA + S-Adenosyl-L-methionine ⇌ Feruloyl-CoA + S-Adenosyl-homocysteine + H+  (cytosol)
   Genes: hyg:AUC43_09705

14. Phenylalanine Transaminase, EC 2.6.1.1, 2.6.1.5, 2.6.1.57
   Phenylpyruvate + L-Glutamate ⇌ L-Phenylalanine + 2-Oxoglutarate  (cytosol)
   Genes: pav:TIA2EST22_00160 or pak:HMPREF0675_4214

Subsystem: Phenylalanine metabolism